One subsystem of bin25.mdl (vicru93/Community-scale-metabolic-modelling-in-AD), a genome-scale metabolic model of an organism or community that the file does not name: 3 reactions and 2 genes.
The model file names no subsystems; reactions are grouped by the subsystem or pathway that their identifiers have in BiGG, VMH, KEGG or MetaCyc, so a group may be only a fragment of its pathway.

- H+ + H2CO3 ⇌ H2O + CO2 in the cytosol. carbonate hydro-lyase (carbon-dioxide-forming) (EC 4.2.1.1), encoded by bin25_IDBA_re-assembly_contigs.fa_assembly.RAST.CDS.1572 and bin25_IDBA_re-assembly_contigs.fa_assembly.RAST.CDS.1572_mRNA.
- 2 H+ + Carbamate → CO2 + NH3 in the cytosol. carbamate hydro-lyase (EC 3.5.1.110, 4.2.1.104), no gene assigned.
- 2 H+ + Nitrite + 3 Ubiquinol-8 → 2 H2O + NH3 + 3 Ubiquinone-8 in the cytosol. nitrite Reductase (Ubiquinole-8, periplasm), no gene assigned.

Genes: bin25_IDBA_re-assembly_contigs.fa_assembly.RAST.CDS.1572, bin25_IDBA_re-assembly_contigs.fa_assembly.RAST.CDS.1572_mRNA

Subsystem: Nitrogen metabolism